One subsystem of iPP668 (opencobra/m_model_collection), a genome-scale metabolic model of an organism or community that the file does not name: 13 reactions.
The model file names no subsystems; reactions are grouped by the subsystem or pathway that their identifiers have in BiGG, VMH, KEGG or MetaCyc, so a group may be only a fragment of its pathway.

1. AMPATP transporter  peroxisomal
   h [glyoxysome] + atp [cytoplasm] + amp [glyoxysome] → amp [cytoplasm] + h [cytoplasm] + atp [glyoxysome]

2. Fatty acid peroxisomal transport via ABC system
   tdcoa [cytoplasm] + h2o [glyoxysome] + atp [glyoxysome] → h [glyoxysome] + pi [glyoxysome] + tdcoa [glyoxysome] + adp [glyoxysome]

3. Fatty acid peroxisomal transport via ABC system
   h2o [glyoxysome] + tdecoa [cytoplasm] + atp [glyoxysome] → h [glyoxysome] + pi [glyoxysome] + adp [glyoxysome] + tdecoa [glyoxysome]

4. Fatty acyl CoA peroxisomal transport via ABC system
   pmtcoa [cytoplasm] + h2o [glyoxysome] + atp [glyoxysome] → h [glyoxysome] + pmtcoa [glyoxysome] + pi [glyoxysome] + adp [glyoxysome]

5. Fatty acyl CoA peroxisomal transport via ABC system
   h2o [glyoxysome] + hdcoa [cytoplasm] + atp [glyoxysome] → h [glyoxysome] + pi [glyoxysome] + adp [glyoxysome] + hdcoa [glyoxysome]

6. Fatty acyl CoA transport via ABC system
   h2o [glyoxysome] + stcoa [cytoplasm] + atp [glyoxysome] → h [glyoxysome] + pi [glyoxysome] + stcoa [glyoxysome] + adp [glyoxysome]

7. Fatty acyl CoA peroxisomal transport via ABC system
   odecoa [cytoplasm] + h2o [glyoxysome] + atp [glyoxysome] → h [glyoxysome] + odecoa [glyoxysome] + pi [glyoxysome] + adp [glyoxysome]

8. Fatty acyl CoA peroxisomal transport via ABC system
   ocdycacoa [cytoplasm] + h2o [glyoxysome] + atp [glyoxysome] → h [glyoxysome] + ocdycacoa [glyoxysome] + pi [glyoxysome] + adp [glyoxysome]

9. Fatty acid peroxisomal transport
   ttc [cytoplasm] → ttc [glyoxysome]

10. Fatty acid peroxisomal transport
   hexc [cytoplasm] → hexc [glyoxysome]

11. H2O transport  peroxisomal
   h2o [cytoplasm] ⇌ h2o [glyoxysome]

12. Oxidized thioredoxin peroxisomal transport via diffusion
   trdox [cytoplasm] ⇌ trdox [glyoxysome]

13. Reduced thioredoxin peroxisomal transport via diffusion
   trdrd [cytoplasm] ⇌ trdrd [glyoxysome]

Subsystem: Transport, Peroxisomal